model_aferrooxidans_v4_clone (jcapels/boimmg): Tyrosine metabolism
Organism: an organism or community that the file does not name
7 reactions and 5 genes.

reaction | equation | compartment | EC | gene rule | PMID
R03674__cytop: L-Dopachrome <=> 5,6-Dihydroxyindole + CO2 | L-Dopachrome ⇌ 5,6-Dihydroxyindole + CO2 | inside | - | - | -
R03868__cytop: Maleylpyruvate <=> 3-Fumarylpyruvate | Maleylpyruvate ⇌ 3-Fumarylpyruvate | inside | 5.2.1.4, 5.2.1.2 | AFER_RS10725 | -
R00714__cytop: Succinate semialdehyde + NADP+ + H2O => Succinate + NADPH + H+ | H2O + NADP+ + Succinate semialdehyde → H+ + Succinate + NADPH | inside | 1.2.1.79, 1.2.1.16 | AFER_RS06185 | -
R04880__cytop: 3,4-Dihydroxyphenylethyleneglycol + NAD+ <=> 3,4-Dihydroxymandelaldehyde + NADH + H+ | 3,4-Dihydroxyphenylethyleneglycol + NAD+ ⇌ H+ + 3,4-Dihydroxymandelaldehyde + NADH | inside | 1.1.1.1 | AFER_RS01370 | -
R03672__cytop: L-Dopachrome + 3,4-Dihydroxy-L-phenylalanine <=> 2-Carboxy-2,3-dihydro-5,6-dihydroxyindole + Dopaquinone | L-Dopachrome + 3,4-Dihydroxy-L-phenylalanine ⇌ 2-Carboxy-2,3-dihydro-5,6-dihydroxyindole + Dopaquinone | inside | - | - | -
R02962__cytop: Dopaquinone <=> 2-Carboxy-2,3-dihydro-5,6-dihydroxyindole | Dopaquinone ⇌ 2-Carboxy-2,3-dihydro-5,6-dihydroxyindole | inside | - | - | -
R00734__cytop: L-Tyrosine + 2-Oxoglutarate <=> 3-(4-Hydroxyphenyl)pyruvate + L-Glutamate | L-Tyrosine + 2-Oxoglutarate ⇌ L-Glutamate + 3-(4-Hydroxyphenyl)pyruvate | inside | 2.6.1.57, 2.6.1.5, 2.6.1.1, 2.6.1.9 | hisC or AFER_RS07925 | -